output_orthofinder_from_CFT073 (PaulineGHG/aucomana): enterobacterial common antigen biosynthesis
Organism: an organism or community that the file does not name
3 reactions and 4 genes.

1. Undecaprenyl-phosphate alpha-N-acetylglucosaminyltransferase
   UDP-N-acetyl-α-D-glucosamine + di-trans,octa-cis-undecaprenyl phosphate → α-D-GlcNAc-PP-Und + UMP  (cytosol)
   Genes: SF3858

2. Probable UDP-N-acetyl-D-mannosaminuronic acid transferase
   UDP-N-acetyl-α-D-mannosaminuronate + α-D-GlcNAc-PP-Und → β-D-ManNAcA-(1→4)-α-D-GlcNAc-PP-Und + UDP + H+  (cytosol)
   Genes: SF3869

3. 4-alpha-L-fucosyltransferase
   dTDP-4-acetamido-α-D-fucose + β-D-ManNAcA-(1→4)-α-D-GlcNAc-PP-Und → H+ + α-D-Fuc4NAc-(1→4)-β-D-ManNAcA-(1→4)-GlcNAc-PP-Und + dTDP  (cytosol)
   Genes: (SF3867) or (SF3868)

Genes: SF3867, SF3868, SF3858, SF3869